Path2Models BMID000000141896: Glycerolipid metabolism
Organism: Deinococcus maricopensis (strain DSM 21211 / LMG 22137 / NRRL B-23946 / LB-34)
11 reactions and 18 genes.
The model assigns no subsystems; reactions are grouped by the KEGG pathway of their KEGG reaction, so a group may be only a fragment of its pathway. Arrows are two-way because the pipeline did not curate directions.

- H(+) + UDP + 3-D-Glucosyl-1,2-diacylglycerol <-> UDP-D-glucose(2-) + 1,2-diacyl-sn-glycerol in the intracellular. UDPglucose:1,2-diacylglycerol 3-D-glucosyltransferase (EC 2.4.1.157), encoded by Deima_2880.
- H(+) + a 1,2-diacylglycerol-3-phosphate + ADP <-> ATP + 1,2-diacyl-sn-glycerol in the intracellular. ATP:1,2-diacylglycerol 3-phosphotransferase (EC 2.7.1.107), encoded by Deima_2350 or MetaCyc_GHZG_1309_MONOMER or MetaCyc_GHZG_1876_MONOMER or MetaCyc_GHZG_1918_MONOMER or MetaCyc_GHZG_2356_MONOMER or MetaCyc_GHZG_2402_MONOMER.
- 1,2-diacyl-sn-glycerol + phosphate <-> a 1,2-diacylglycerol-3-phosphate + H2O in the intracellular. 1,2-diacyl-sn-glycerol 3-phosphate phosphohydrolase (EC 3.1.3.4, 3.1.3.81), encoded by Deima_2350.
- a 1,2-diacylglycerol-3-phosphate + CoA <-> 1-acyl-sn-glycerol 3-phosphate + acyl-CoA in the intracellular. acyl-CoA:1-acyl-sn-glycerol-3-phosphate 2-O-acyltransferase (EC 2.3.1.51), encoded by Deima_3195.
- CoA + 1-acyl-sn-glycerol 3-phosphate <-> acyl-CoA + sn-glycerol 3-phosphate(2-) in the intracellular. acyl-CoA:sn-glycerol-3-phosphate 1-O-acyltransferase (EC 2.3.1.15), encoded by Deima_2679 or Deima_2907 or MetaCyc_GHZG_2686_MONOMER or MetaCyc_GHZG_2734_MONOMER.
- H(+) + sn-glycerol 3-phosphate(2-) + ADP <-> ATP + alditol in the intracellular. ATP:glycerol 3-phosphotransferase (EC 2.7.1.30), encoded by Deima_0676 or MetaCyc_GHZG_694_MONOMER.
- H2O + sn-glycerol 3-phosphate(2-) <-> alditol + phosphate in the intracellular. sn-glycerol-3-phosphate phosphohydrolase (EC 3.1.3.21), encoded by Deima_0676.
- H2O + a monoacylglycerol <-> H(+) + fatty acid anion + alditol in the intracellular. 1-acylglycerol acylhydrolase (EC 3.1.1.23, 3.1.1.79), no gene assigned.
- H2O + a triacylglycerol <-> H(+) + 1,2-diacyl-sn-glycerol + fatty acid anion in the intracellular. triacylglycerol acylhydrolase (EC 3.1.1.3, 3.1.1.34, 3.1.1.79), encoded by MetaCyc_GHZG_1248_MONOMER or MetaCyc_GHZG_1528_MONOMER.
- H(+) + UDP + 1,2-diacyl-3-beta-D-galactosyl-sn-glycerol <-> 1,2-diacyl-sn-glycerol + UDP-alpha-D-galactose in the intracellular. UDPgalactose:1,2-diacylglycerol 3-beta-D-galactosyltransferase (EC 2.4.1.46), encoded by MetaCyc_GHZG_2937_MONOMER.
- H2O + D-glyceraldehyde + NAD(+) <-> 2 H(+) + NADH(2-) + D-glycerate in the intracellular. D-Glyceraldehyde:NAD+ oxidoreductase (EC 1.2.1.3), encoded by MetaCyc_GHZG_3004_MONOMER.

Genes: Deima_2880, Deima_3195, Deima_2679, Deima_2907, MetaCyc_GHZG_2686_MONOMER, MetaCyc_GHZG_2734_MONOMER, Deima_0676, MetaCyc_GHZG_694_MONOMER, Deima_2350, MetaCyc_GHZG_1309_MONOMER, MetaCyc_GHZG_1876_MONOMER, MetaCyc_GHZG_1918_MONOMER, MetaCyc_GHZG_2356_MONOMER, MetaCyc_GHZG_2402_MONOMER, MetaCyc_GHZG_3004_MONOMER, MetaCyc_GHZG_1248_MONOMER, MetaCyc_GHZG_1528_MONOMER, MetaCyc_GHZG_2937_MONOMER